MAGs_co_1157 (ParkinsonLab/ChickenGIT_modeling): pinoresinol degradation
Organism: an organism or community that the file does not name
5 reactions and 4 genes.

1. 3-oxoadipate:NAD+ oxidoreductase (rxn02141_c0), EC 1.3.1.32
   H+ + NADH + Maleylacetate -> NAD + 3-Oxoadipate  (cytosol)
   Genes: MAGs_co_1157_fna1_36843_38258 or MAGs_co_1157_fna6_9766_11169

2. 3-oxoadipate:NADP+ oxidoreductase (rxn02142_c0), EC 1.3.1.32
   H+ + NADPH + Maleylacetate -> NADP + 3-Oxoadipate  (cytosol)
   Genes: MAGs_co_1157_fna1_36843_38258 or MAGs_co_1157_fna6_9766_11169

3. vanillin:NAD oxidoreductase (rxn03969_c0), EC 1.2.1.67
   H2O + NAD + Vanillin -> 2 H+ + NADH + Vanillate  (cytosol)
   Genes: MAGs_co_1157_fna1_36873_38270 or MAGs_co_1157_fna6_9760_11157

4. Vanillin: NAD oxidoreductase (34dhbald) (rxn12681_c0), EC 1.2.1.67
   H2O + NAD + Protocatechualdehyde <-> H+ + NADH + Protocatechuate  (cytosol)
   Genes: MAGs_co_1157_fna1_36873_38270 or MAGs_co_1157_fna6_9760_11157

5. maleylacetate reductase (rxn16086_c0), EC 1.3.1.32
   H+ + NADH + 5-Methylmaleylacetate -> NAD + 2-Methyl-3-oxoadipate  (cytosol)
   Genes: MAGs_co_1157_fna1_36843_38258 or MAGs_co_1157_fna6_9766_11169

Genes: MAGs_co_1157_fna1_36843_38258, MAGs_co_1157_fna6_9766_11169, MAGs_co_1157_fna1_36873_38270, MAGs_co_1157_fna6_9760_11157